Purine metabolism in Methanospirillum hungatei JF-1 (strain ATCC 27890 / DSM 864 / NBRC 100397 / JF-1)
Subsystem of Path2Models BMID000000140674, a genome-scale metabolic model of Methanospirillum hungatei JF-1 (strain ATCC 27890 / DSM 864 / NBRC 100397 / JF-1). It holds 69 reactions and 117 genes.
The model assigns no subsystems; reactions are grouped by the KEGG pathway of their KEGG reaction, so a group may be only a fragment of its pathway. Arrows are two-way because the pipeline did not curate directions.

1. ATP:pyruvate 2-O-phosphotransferase, EC 2.7.1.40
   pyruvate + ATP <=> H(+) + ADP + phosphoenolpyruvate  (intracellular)
   Genes: pyk [Mhun_0465] or ndk [Mhun_1604] or ppsA [Mhun_2610] or MetaCyc_GH0L_473_MONOMER

2. GTP:pyruvate 2-O-phosphotransferase, EC 2.7.1.40
   H(+) + pyruvate + GTP <=> H(+) + GDP(2-) + phosphoenolpyruvate  (intracellular)
   Genes: pyk [Mhun_0465] or ndk [Mhun_1604]

3. IMP:L-aspartate ligase (GDP-forming), EC 6.3.4.4
   H(+) + IMP(2-) + L-aspartate(1-) + GTP <=> 2 H(+) + GDP(2-) + N(6)-(1,2-dicarboxylatoethyl)-AMP(4-) + phosphate  (intracellular)
   Genes: MHUN_RS12070 [Mhun_2319] or MetaCyc_GH0L_2347_MONOMER

4. N6-(1,2-dicarboxyethyl)AMP AMP-lyase (fumarate-forming), EC 4.3.2.2
   AMP + fumarate(2-) <=> N(6)-(1,2-dicarboxylatoethyl)-AMP(4-)  (intracellular)
   Genes: purB [Mhun_0824] or MetaCyc_GH0L_840_MONOMER

5. ATP:GDP phosphotransferase, EC 2.7.4.6, 2.7.4.8
   H(+) + GTP + ADP <=> ATP + GDP(2-)  (intracellular)
   Genes: ndk [Mhun_1604] or pyk [Mhun_0465]

6. GTP phosphohydrolase, EC 3.6.1.15, 3.6.1.3, 3.6.1.5, 3.6.5.-, 3.6.5.1, 3.6.5.2, 3.6.5.3, 3.6.5.4, 3.6.5.5, 3.6.5.6, 3.6.5.n1
   H(+) + H2O + GTP <=> H(+) + GDP(2-) + phosphate  (intracellular)
   Genes: MetaCyc_GH0L_1313_MONOMER or MetaCyc_GH0L_1612_MONOMER

7. dGTP:pyruvate 2-O-phosphotransferase, EC 2.7.1.40
   pyruvate + dGTP(3-) <=> H(+) + dGDP + phosphoenolpyruvate  (intracellular)
   Genes: pyk [Mhun_0465] or ndk [Mhun_1604]

8. ATP:dGDP phosphotransferase, EC 2.7.4.6
   H(+) + ATP + dGDP <=> dGTP(3-) + ADP  (intracellular)
   Genes: ndk [Mhun_1604] or pyk [Mhun_0465] or MetaCyc_GH0L_1624_MONOMER

9. 2'-Deoxyguanosine 5'-triphosphate:oxydized-thioredoxin 2'-oxidoreductase, EC 1.17.4.2
   thioredoxin + GTP <=> thioredoxin disulfide + H2O + dGTP(3-)  (intracellular)
   Genes: nrdD [Mhun_2811]

10. Deoxyguanosine 5'-triphosphate:DNA deoxynucleotidyltransferase (DNA-directed), EC 2.7.7.7
   diphosphate(3-) + DNA <=> dGTP(3-) + DNA  (intracellular)
   Genes: MHUN_RS04390 [Mhun_0839] or MHUN_RS06065 [Mhun_1156] or priL [Mhun_1489] or MHUN_RS12555 [Mhun_2412] or MHUN_RS12685 [Mhun_2435]

11. 2'-Deoxyguanosine 5'-triphosphate diphosphohydrolase, EC 3.5.4.25, 3.6.1.-, 3.6.1.19, 3.6.1.23, 3.6.1.55, 3.6.1.56
   H2O + dGTP(3-) <=> H(+) + diphosphate(3-) + dGMP(2-)  (intracellular)
   Genes: rdgB [Mhun_2869]

12. 2'-Deoxyguanosine 5'-monophosphate phosphohydrolase, EC 3.1.3.2, 3.1.3.31, 3.1.3.5, 3.1.3.6, 3.6.1.11
   H2O + dGMP(2-) <=> 2'-deoxyguanosine + phosphate  (intracellular)
   Genes: surE [Mhun_0570] or MHUN_RS14225 [Mhun_2724]

13. ATP:deoxyguanosine 5'-phosphotransferase, EC 2.7.1.113, 2.7.1.74
   H(+) + dGMP(2-) + ADP <=> ATP + 2'-deoxyguanosine  (intracellular)
   Genes: surE [Mhun_0570] or MHUN_RS14225 [Mhun_2724]

14. Deoxyguanosine:orthophosphate ribosyltransferase, EC 2.4.2.1, 2.4.2.4
   guanine + 2-deoxy-alpha-D-ribose 1-phosphate(2-) <=> 2'-deoxyguanosine + phosphate  (intracellular)

15. 5-phosphoribosylamine:diphosphate phospho-alpha-D-ribosyltransferase (glutamate-amidating), EC 2.4.2.14
   H2O + L-glutamine zwitterion + 5-phosphoribosyl diphosphate <=> diphosphate(3-) + 5-phosphonato-D-ribosylaminium(1-) + L-glutamate  (intracellular)
   Genes: purF [Mhun_3061] or MetaCyc_GH0L_3106_MONOMER

16. Xanthosine-5'-phosphate:L-glutamine amido-ligase (AMP-forming), EC 6.3.4.1, 6.3.5.2
   H2O + 5'-xanthylate(2-) + ATP + L-glutamine zwitterion <=> 2 H(+) + diphosphate(3-) + GMP(3-) + AMP + L-glutamate  (intracellular)
   Genes: MHUN_RS08300 [Mhun_1588] or guaA [Mhun_2527] or MetaCyc_GH0L_2351_MONOMER or MetaCyc_GH0L_1608_MONOMER or MetaCyc_GH0L_2564_MONOMER

17. 5'-Phosphoribosylformylglycinamide:L-glutamine amido-ligase (ADP-forming), EC 6.3.5.3
   H2O + ATP + L-glutamine zwitterion + N(2)-formyl-N(1)-(5-phospho-D-ribosyl)glycinamide(2-) <=> H(+) + 2-(Formamido)-N1-(5-prime-phosphoribosyl)acetamidine + ADP + L-glutamate + phosphate  (intracellular)
   Genes: MHUN_RS05550 [Mhun_1061] or MHUN_RS05555 [Mhun_1062] or MetaCyc_GH0L_1083_MONOMER or MetaCyc_GH0L_1082_MONOMER

18. 2-(Formamido)-N1-(5-phosphoribosyl)acetamidine cyclo-ligase (ADP-forming), EC 6.3.3.1
   H(+) + ATP + 2-(Formamido)-N1-(5-prime-phosphoribosyl)acetamidine <=> H(+) + 5-amino-1-(5-phosphonato-D-ribosyl)imidazol-3-ium + ADP + phosphate  (intracellular)
   Genes: purM [Mhun_3055] or MetaCyc_GH0L_3100_MONOMER

19. 1-(5-phospho-D-ribosyl)-5-amino-4-imidazolecarboxylate carboxy-lyase, EC 4.1.1.21
   2 H(+) + 5-amino-1-(5-phosphonato-D-ribosyl)imidazole-4-carboxylate <=> CO(2) + 5-amino-1-(5-phosphonato-D-ribosyl)imidazol-3-ium  (intracellular)
   Genes: MetaCyc_GH0L_2961_MONOMER or MetaCyc_GH0L_2507_MONOMER

20. ATP:carbamate phosphotransferase, EC 2.7.2.2
   2 H(+) + carbamoyl phosphate(2-) + ADP <=> CO(2) + NH4(+) + ATP  (intracellular)

21. Xanthosine-5'-phosphate:ammonia ligase (AMP-forming), EC 6.3.4.1, 6.3.5.2
   2 H(+) + diphosphate(3-) + GMP(3-) + AMP <=> NH4(+) + 5'-xanthylate(2-) + ATP  (intracellular)
   Genes: MHUN_RS08300 [Mhun_1588] or guaA [Mhun_2527]

22. AMP aminohydrolase, EC 3.5.4.17, 3.5.4.6
   H(+) + AMP + H2O <=> IMP(2-) + NH4(+)  (intracellular)
   Genes: MetaCyc_GH0L_1700_MONOMER

23. Inosine 5'-monophosphate phosphohydrolase, EC 3.1.3.1, 3.1.3.31, 3.1.3.5
   inosine + phosphate <=> IMP(2-) + H2O  (intracellular)
   Genes: surE [Mhun_0570] or MHUN_RS14225 [Mhun_2724]

24. IMP:NAD+ oxidoreductase, EC 1.1.1.205
   H(+) + NADH(2-) + 5'-xanthylate(2-) <=> IMP(2-) + H2O + NAD(+)  (intracellular)
   Genes: MHUN_RS13665 [Mhun_2618] or guaB [Mhun_2632] or MetaCyc_GH0L_2672_MONOMER

25. Inosine 5'-triphosphate pyrophosphohydrolase, EC 3.6.1.-, 3.6.1.19, 3.6.1.8
   H2O + ITP(3-) <=> H(+) + diphosphate(3-) + IMP(2-)  (intracellular)
   Genes: rdgB [Mhun_2869]

26. IMP 1,2-hydrolase (decyclizing), EC 2.1.2.3, 3.5.4.10
   IMP(2-) + H2O <=> 5-formamido-1-(5-phospho-D-ribosyl)imidazole-4-carboxamide(2-)  (intracellular)
   Genes: purH [Mhun_3032]

27. 10-Formyltetrahydrofolate:5'-phosphoribosyl-5-amino-4-imidazolecarboxamide formyltransferase, EC 2.1.2.3
   10-formyltetrahydrofolate(2-) + 5-amino-1-(5-phospho-D-ribosyl)imidazole-4-carboxamide(2-) <=> 5-formamido-1-(5-phospho-D-ribosyl)imidazole-4-carboxamide(2-) + (6S)-5,6,7,8-tetrahydrofolate  (intracellular)
   Genes: purH [Mhun_3032] or purN [Mhun_3012] or MetaCyc_GH0L_3077_MONOMER

28. 5-formaminoimidazole-4-carboxamide-1-beta-D-ribofuranosyl 5'-monophosphate synthetase, EC 6.3.4.-
   ATP + 5-amino-1-(5-phospho-D-ribosyl)imidazole-4-carboxamide(2-) + formate <=> 5-formamido-1-(5-phospho-D-ribosyl)imidazole-4-carboxamide(2-) + ADP + phosphate  (intracellular)
   Genes: purH [Mhun_3032]

29. 10-Formyltetrahydrofolate:5'-phosphoribosylglycinamide formyltransferase, EC 2.1.2.2
   H(+) + N(2)-formyl-N(1)-(5-phospho-D-ribosyl)glycinamide(2-) + (6S)-5,6,7,8-tetrahydrofolate <=> 10-formyltetrahydrofolate(2-) + N(1)-(5-phospho-D-ribosyl)glycinamide(1-)  (intracellular)
   Genes: purN [Mhun_3012] or purH [Mhun_3032] or MetaCyc_GH0L_3057_MONOMER

30. 5-Phospho-D-ribosylamine:glycine ligase (ADP-forming), EC 6.3.4.13
   H(+) + N(1)-(5-phospho-D-ribosyl)glycinamide(1-) + ADP + phosphate <=> glycine + ATP + 5-phosphonato-D-ribosylaminium(1-)  (intracellular)
   Genes: purD [Mhun_1112] or MetaCyc_GH0L_1133_MONOMER

31. ATP diphosphate-lyase (cyclizing; 3',5'-cyclic-AMP-forming), EC 4.6.1.1
   ATP <=> diphosphate(3-) + 3',5'-cyclic AMP(1-)  (intracellular)
   Genes: cyaB [Mhun_1167] or MetaCyc_GH0L_1192_MONOMER

32. ATP:polynucleotide adenylyltransferase, EC 2.7.7.19, 2.7.7.48, 2.7.7.6
   ATP + A 3'-phosphopolynucleotide <=> diphosphate(3-) + A 3'-phosphopolynucleotide  (intracellular)
   Genes: MHUN_RS00275 [Mhun_0049] or MHUN_RS00280 [Mhun_0050] or rpoB [Mhun_0051] or MHUN_RS00290 [Mhun_0052] or Mhun_0053 or MHUN_RS11895 [Mhun_2285] or MHUN_RS12145 [Mhun_2336] or MHUN_RS14970 [Mhun_2863] or spt4 [Mhun_2864] or MHUN_RS15125 [Mhun_2894] or MHUN_RS18465 [Mhun_2895] or MHUN_RS15150 [Mhun_2899] or MHUN_RS15800 [Mhun_3027] or MHUN_RS04210 [Mhun_0804]

33. GTP:RNA guanylyltransferase (DNA-directed), EC 2.7.7.48, 2.7.7.6
   A 3'-phosphopolynucleotide + GTP <=> diphosphate(3-) + A 3'-phosphopolynucleotide  (intracellular)
   Genes: MHUN_RS00275 [Mhun_0049] or MHUN_RS00280 [Mhun_0050] or rpoB [Mhun_0051] or MHUN_RS00290 [Mhun_0052] or Mhun_0053 or MHUN_RS11895 [Mhun_2285] or MHUN_RS12145 [Mhun_2336] or MHUN_RS14970 [Mhun_2863] or spt4 [Mhun_2864] or MHUN_RS15125 [Mhun_2894] or MHUN_RS18465 [Mhun_2895] or MHUN_RS15150 [Mhun_2899] or MHUN_RS15800 [Mhun_3027] or MHUN_RS04210 [Mhun_0804]

34. Deoxyadenosine 5'-triphosphate:DNA deoxynucleotidyltransferase (DNA-directed), EC 2.7.7.7
   diphosphate(3-) + DNA <=> dATP + DNA  (intracellular)
   Genes: MHUN_RS04390 [Mhun_0839] or MHUN_RS06065 [Mhun_1156] or priL [Mhun_1489] or MHUN_RS12555 [Mhun_2412] or MHUN_RS12685 [Mhun_2435]

35. 2'-Deoxyadenosine 5'-triphosphate:oxydized-thioredoxin 2'-oxidoreductase, EC 1.17.4.2
   thioredoxin + ATP <=> thioredoxin disulfide + H2O + dATP  (intracellular)
   Genes: nrdD [Mhun_2811]

36. ATP:dADP phosphotransferase, EC 2.7.4.6
   ATP + dADP <=> dATP + ADP  (intracellular)
   Genes: ndk [Mhun_1604] or pyk [Mhun_0465] or MetaCyc_GH0L_1624_MONOMER

37. dATP:pyruvate 2-O-phosphotransferase, EC 2.7.1.40
   pyruvate + dATP <=> H(+) + dADP + phosphoenolpyruvate  (intracellular)
   Genes: pyk [Mhun_0465] or ndk [Mhun_1604]

38. ATP:dAMP phosphotransferase, EC 2.7.4.11, 2.7.4.3
   dADP + ADP <=> ATP + dAMP  (intracellular)
   Genes: MHUN_RS11590 [Mhun_2229]

39. 2'-Deoxyadenosine 5'-monophosphate phosphohydrolase, EC 3.1.3.5
   H2O + dAMP <=> 2'-deoxyadenosine + phosphate  (intracellular)
   Genes: surE [Mhun_0570] or MHUN_RS14225 [Mhun_2724]

40. ATP:deoxyadenosine 5'-phosphotransferase, EC 2.7.1.74, 2.7.1.76
   H(+) + dAMP + ADP <=> ATP + 2'-deoxyadenosine  (intracellular)
   Genes: surE [Mhun_0570] or MHUN_RS14225 [Mhun_2724]

41. Deoxyadenosine:orthophosphate ribosyltransferase, EC 2.4.2.1, 2.4.2.4
   adenine + 2-deoxy-alpha-D-ribose 1-phosphate(2-) <=> 2'-deoxyadenosine + phosphate  (intracellular)

42. Deoxyadenosine aminohydrolase, EC 3.5.4.17, 3.5.4.4
   H(+) + H2O + 2'-deoxyadenosine <=> NH4(+) + 2'-deoxyinosine  (intracellular)
   Genes: MetaCyc_GH0L_1700_MONOMER

43. Deoxyinosine:orthophosphate ribosyltransferase, EC 2.4.2.1, 2.4.2.4
   hypoxanthine + 2-deoxy-alpha-D-ribose 1-phosphate(2-) <=> phosphate + 2'-deoxyinosine  (intracellular)

44. Adenosine aminohydrolase, EC 3.5.4.4
   H(+) + H2O + adenosine <=> NH4(+) + inosine  (intracellular)
   Genes: MetaCyc_GH0L_1700_MONOMER

45. 2'-Deoxyadenosine 5'-diphosphate:oxidized-thioredoxin 2'-oxidoreductase, EC 1.17.4.1
   thioredoxin + ADP <=> thioredoxin disulfide + H2O + dADP  (intracellular)

46. AMP:diphosphate phospho-D-ribosyltransferase, EC 2.4.2.7, 2.4.2.8
   adenine + 5-phosphoribosyl diphosphate <=> diphosphate(3-) + AMP  (intracellular)
   Genes: hpt [Mhun_2612] or MetaCyc_GH0L_2652_MONOMER

47. GTP diphosphohydrolase (diphosphate-forming), EC 3.5.4.25, 3.6.1.19, 3.6.1.55, 3.6.1.8, 3.6.1.9
   H2O + GTP <=> H(+) + diphosphate(3-) + GMP(3-)  (intracellular)
   Genes: rdgB [Mhun_2869]

48. Guanosine 5'-monophosphate phosphohydrolase, EC 3.1.3.1, 3.1.3.2, 3.1.3.25, 3.1.3.31, 3.1.3.5, 3.1.3.6, 3.6.1.11
   guanosine + phosphate <=> GMP(3-) + H2O  (intracellular)
   Genes: surE [Mhun_0570] or MHUN_RS14225 [Mhun_2724]

49. GMP:diphosphate 5-phospho-alpha-D-ribosyltransferase, EC 2.4.2.22, 2.4.2.7, 2.4.2.8
   guanine + 5-phosphoribosyl diphosphate <=> diphosphate(3-) + GMP(3-)  (intracellular)
   Genes: hpt [Mhun_2612]

50. XTP pyrophosphohydrolase, EC 3.6.1.-, 3.6.1.19
   H(+) + diphosphate(3-) + 5'-xanthylate(2-) <=> XTP(3-) + H2O  (intracellular)
   Genes: rdgB [Mhun_2869]

51. 2'-Deoxyinosine-5'-triphosphate pyrophosphohydrolase, EC 3.6.1.-, 3.6.1.19
   dITP + H2O <=> H(+) + diphosphate(3-) + dIMP  (intracellular)
   Genes: rdgB [Mhun_2869]

52. GTP diphosphate-lyase (cyclizing; 3',5'-cyclic-GMP-forming), EC 4.6.1.1, 4.6.1.2
   diphosphate(3-) + 3',5'-cyclic GMP(1-) <=> GTP  (intracellular)
   Genes: cyaB [Mhun_1167]

53. 1-(5'-Phosphoribosyl)-5-amino-4-imidazolecarboxamide:pyrophosphate phosphoribosyltransferase, EC 2.4.2.7
   5-phosphoribosyl diphosphate + 5-amino-4-imidazolecarboxyamide <=> diphosphate(3-) + 5-amino-1-(5-phospho-D-ribosyl)imidazole-4-carboxamide(2-)  (intracellular)
   Genes: hpt [Mhun_2612]

54. 1-(5'-Phosphoribosyl)-5-amino-4-(N-succinocarboxamide)-imidazole AMP-lyase, EC 4.3.2.2
   (2S)-2-[5-amino-1-(5-O-phosphonato-beta-D-ribosyl)imidazole-4-carboxamido]succinate <=> 5-amino-1-(5-phospho-D-ribosyl)imidazole-4-carboxamide(2-) + fumarate(2-)  (intracellular)
   Genes: purB [Mhun_0824] or MetaCyc_GH0L_840_MONOMER

55. Xanthosine 5'-phosphate phosphohydrolase, EC 3.1.3.5
   H2O + 5'-xanthylate(2-) <=> xanthosine + phosphate  (intracellular)
   Genes: surE [Mhun_0570] or MHUN_RS14225 [Mhun_2724]

56. ATP:D-ribose-5-phosphate diphosphotransferase, EC 2.7.6.1
   H(+) + AMP + 5-phosphoribosyl diphosphate <=> ATP + D-ribose 5-phosphate  (intracellular)
   Genes: MHUN_RS05095 [Mhun_0975] or MetaCyc_GH0L_993_MONOMER

57. D-Ribose 1,5-phosphomutase, EC 5.4.2.2, 5.4.2.7
   alpha-D-ribose 1-phosphate(2-) <=> D-ribose 5-phosphate  (intracellular)
   Genes: glmM [Mhun_1197]

58. ADP-ribose ribophosphohydrolase, EC 3.6.1.-, 3.6.1.13, 3.6.1.21, 3.6.1.53
   H2O + ADP-D-ribose <=> 2 H(+) + AMP + D-ribose 5-phosphate  (intracellular)
   Genes: MHUN_RS14795 [Mhun_2834]

59. ATP:ADP phosphatransferase, EC 2.4.2.12, 2.7.4.6, 3.6.4.10
   ATP + ADP <=> ATP + ADP  (intracellular)
   Genes: ndk [Mhun_1604] or pyk [Mhun_0465]

60. ATP:AMP phosphotransferase, EC 2.7.4.3
   AMP + ATP <=> 2 ADP  (intracellular)
   Genes: MHUN_RS11590 [Mhun_2229] or MetaCyc_GH0L_2253_MONOMER

61. ATP:IDP phosphotransferase, EC 2.7.4.6
   H(+) + ATP + IDP <=> ITP(3-) + ADP  (intracellular)
   Genes: ndk [Mhun_1604]

62. guanosine 3'-diphosphate 5'-triphosphate 5'-phosphohydrolase, EC 3.6.1.11, 3.6.1.40
   2 H(+) + guanosine 3',5'-bis(diphosphate) + phosphate <=> H(+) + guanosine 3'-diphosphate 5'-triphosphate + H2O  (intracellular)
   Genes: MHUN_RS15625 [Mhun_2990]

63. ATP:dIDP phosphotransferase, EC 2.7.4.6
   dIDP + ATP <=> dITP + ADP  (intracellular)
   Genes: ndk [Mhun_1604]

64. ATP phosphohydrolase, EC 3.6.3.6
   H2O + ATP <=> H(+) + ADP + phosphate  (intracellular)
   Genes: ahaH [Mhun_1177] or MHUN_RS06175 [Mhun_1178] or MHUN_RS06180 [Mhun_1179] or MHUN_RS06185 [Mhun_1180] or MHUN_RS06190 [Mhun_1181] or MHUN_RS06195 [Mhun_1182] or MHUN_RS06200 [Mhun_1183] or MHUN_RS06205 [Mhun_1184] or MHUN_RS06210 [Mhun_1185] or MHUN_RS09175 [Mhun_1757] or MHUN_RS09180 [Mhun_1758] or MHUN_RS09185 [Mhun_1759] or MHUN_RS09190 [Mhun_1760] or MHUN_RS09195 [Mhun_1761] or MHUN_RS09200 [Mhun_1762] or MHUN_RS09205 [Mhun_1763] or MHUN_RS09210 [Mhun_1764] or MHUN_RS09215 [Mhun_1765] or MHUN_RS09235 [Mhun_1769] or MHUN_RS09240 [Mhun_1770] or MHUN_RS09245 [Mhun_1771] or MHUN_RS09255 [Mhun_1773] or MHUN_RS09260 [Mhun_1774] or MHUN_RS14435 [Mhun_2766] or MHUN_RS14440 [Mhun_2767] or MetaCyc_GH0L_1386_MONOMER or MetaCyc_GH0L_2083_MONOMER or MetaCyc_GH0L_833_MONOMER or MetaCyc_GH0L_1057_MONOMER or MetaCyc_GH0L_1059_MONOMER or MetaCyc_GH0L_2484_MONOMER or MetaCyc_GH0L_183_MONOMER or MetaCyc_GH0L_412_MONOMER or MetaCyc_GH0L_423_MONOMER or MetaCyc_GH0L_612_MONOMER or MetaCyc_GH0L_1326_MONOMER or MetaCyc_GH0L_1366_MONOMER or MetaCyc_GH0L_1421_MONOMER or MetaCyc_GH0L_1557_MONOMER or MetaCyc_GH0L_1772_MONOMER or MetaCyc_GH0L_2034_MONOMER or MetaCyc_GH0L_2242_MONOMER or MetaCyc_GH0L_2486_MONOMER or MetaCyc_GH0L_2967_MONOMER or MetaCyc_GH0L_3008_MONOMER

65. ATP:adenosine 5'-phosphotransferase, EC 2.7.1.20, 2.7.1.74
   H(+) + AMP + ADP <=> adenosine + ATP  (intracellular)
   Genes: surE [Mhun_0570] or MHUN_RS14225 [Mhun_2724]

66. Adenosine 5'-monophosphate phosphohydrolase, EC 3.1.3.1, 3.1.3.2, 3.1.3.31, 3.1.3.5, 3.1.3.6, 3.6.1.11, 3.6.1.5, 3.6.1.9
   adenosine + phosphate <=> AMP + H2O  (intracellular)
   Genes: surE [Mhun_0570] or MHUN_RS14225 [Mhun_2724]

67. Adenosine:phosphate alpha-D-ribosyltransferase, EC 2.4.2.1, 2.4.2.28
   adenosine + phosphate <=> adenine + alpha-D-ribose 1-phosphate(2-)  (intracellular)

68. 1-(5-Phosphoribosyl)-5-amino-4-carboxyimidazole:L-aspartate ligase (ADP-forming), EC 6.3.2.6
   H(+) + (2S)-2-[5-amino-1-(5-O-phosphonato-beta-D-ribosyl)imidazole-4-carboxamido]succinate + ADP + phosphate <=> ATP + L-aspartate(1-) + 5-amino-1-(5-phosphonato-D-ribosyl)imidazole-4-carboxylate  (intracellular)
   Genes: MetaCyc_GH0L_1281_MONOMER

69. 5-carboxyamino-1-(5-phospho-D-ribosyl)imidazole carboxymutase, EC 5.4.99.18
   5-amino-1-(5-phosphonato-D-ribosyl)imidazole-4-carboxylate <=> 5-carboxylatoamino-1-(5-O-phosphonato-D-ribosyl)imidazole(3-)  (intracellular)
   Genes: purE [Mhun_2474]